Alanine and aspartate metabolism in Cutibacterium acnes HL005PA2
Subsystem of AGORA2 Cutibacterium acnes HL005PA2, a genome-scale metabolic model of Cutibacterium acnes HL005PA2, version 2.01. It holds 11 reactions and 13 genes.

1. Alanine Racemase (ALAR), EC 5.1.1.1
   L-alanine <-> D-alanine  (cytosol)
   Genes: 765097.3.1517.peg

2. D-alanine--D-alanine ligase (EC 6.3.2.4) (ALAALA)
   2 D-alanine + ATP -> ADP + D-Alanyl-D-alanine + H+ + phosphate  (cytosol)

3. D-alanine aminotransferase (ALATA_D3)
   L-glutamate + Pyruvate <-> 2-Oxoglutarate + D-alanine  (cytosol)

4. Aspartate Transaminase (ASPTA), EC 2.6.1.1
   2-Oxoglutarate + L-aspartate <-> L-glutamate + Oxaloacetate  (cytosol)
   Genes: 765097.3.712.peg or 765097.3.713.peg

5. N-Acetyl-L-Aspartate Amidohydrolase (NACASPAH), EC 3.5.1.15
   N-acetyl-L-aspartate(2-) + H2O -> Acetate + L-aspartate  (cytosol)
   Genes: HMPREF9595_RS08370 or WP_002515543.1

6. Argininosuccinate Synthase (ARGSS), EC 6.3.4.5
   L-aspartate + ATP + L-citrulline -> AMP + N(omega)-(L-Arginino)succinate + H+ + Diphosphate  (cytosol)
   Genes: 765097.3.2397_23.peg

7. Argininosuccinate Lyase (ARGSL), EC 4.3.2.1
   N(omega)-(L-Arginino)succinate <-> L-arginine + Fumarate  (cytosol)
   Genes: 765097.3.2095_26.peg or 765097.3.91_25.peg

8. Asparagine Synthase (Glutamine-Hydrolysing) (ASNS1), EC 6.3.5.4
   L-aspartate + ATP + L-glutamine + H2O -> AMP + L-asparagine + L-glutamate + H+ + Diphosphate  (cytosol)

9. L-Asparagine:hydroxylamine gamma-aspartyltransferase (HAGAT)
   L-asparagine + H+ + Hydroxylamine <-> L-Aspartylhydroxamate + Ammonium  (cytosol)
   Genes: WP_002516561.1 or WP_032496889.1

10. L-Asparagine Amidohydrolase / Cyanoamino Acid Metabolism / Nitrogen Metabolism Ec:3.5.1.1 Ec:3.5.1.38 (r0127)
   L-asparagine + H2O -> L-aspartate + Ammonium  (cytosol)
   Genes: 765097.3.1058_16.peg

11. L-aspartase (ASPT), EC 4.3.1.1
   L-aspartate -> Fumarate + Ammonium  (cytosol)
   Genes: HMPREF9595_RS04880 or WP_002515727.1

Genes: 765097.3.1517.peg, 765097.3.2095_26.peg, 765097.3.91_25.peg, 765097.3.2397_23.peg, HMPREF9595_RS04880, WP_002515727.1, 765097.3.712.peg, 765097.3.713.peg, WP_002516561.1, WP_032496889.1, HMPREF9595_RS08370, WP_002515543.1, 765097.3.1058_16.peg